Alternate Carbon source in an organism or community that the file does not name
Subsystem of SRR9219891.asm1 (Gibbons-Lab/2021_microbiome_course_data), a genome-scale metabolic model of an organism or community that the file does not name. It holds 3 reactions and 5 genes.
The model file names no subsystems; reactions are grouped by the subsystem or pathway that their identifiers have in BiGG, VMH, KEGG or MetaCyc, so a group may be only a fragment of its pathway.

reaction | equation | compartment | EC | gene rule | PMID
GALAMPTSpp: D Galactosamine transport via PEPPyr  periplasm | D Galactosamine C6H13NO5 [periplasm] + Phosphoenolpyruvate [cytosol] => D Galactosamine 6 phosphate C6H14NO8P [cytosol] + Pyruvate [cytosol] | several | - | k141_94_124 and k141_94_125 and k141_94_130 | -
GALAM6PISO: N Acetyl D Galactosamine 6 phosphate isomerase | D Galactosamine 6 phosphate C6H14NO8P + H2O => Ammonium + D-Tagatose 6-phosphate | cytosol | 5.3.1.- | k141_94_123 | -
RAFHpp: Raffinose hydrolase | H2O + Raffinose => D-Fructose + Melibiose | periplasm | 3.2.1.26 | k141_70_141 | -

Genes: k141_94_123, k141_94_124, k141_94_125, k141_94_130, k141_70_141